One subsystem of L_sakei_subsp_sakei (behzadk/ParaGEM), a genome-scale metabolic model of an organism or community that the file does not name: 11 reactions and 9 genes.
The model file names no subsystems; reactions are grouped by the subsystem or pathway that their identifiers have in BiGG, VMH, KEGG or MetaCyc, so a group may be only a fragment of its pathway.

1. Calcium transport via ABC system, EC 3.6.3.8
   ATP [cytosol] + H2O [cytosol] + Calcium [extracellular space] -> ADP [cytosol] + Calcium [cytosol] + H+ [cytosol] + Phosphate [cytosol]
   Genes: KRK70623_1

2. Cytochrome oxidase bo3 (ubiquinol-8: 4 protons) (periplasm)
   4 H+ [cytosol] + 0.5 O2 [cytosol] + Ubiquinol-8 [cytosol] -> H2O [cytosol] + Ubiquinone-8 [cytosol] + 4 H+ [periplasm]

3. Glycerol-3-phosphate dehydrogenase (ubiquinone-8)
   Glycerol 3-phosphate + Ubiquinone-8 -> Dihydroxyacetone phosphate + Ubiquinol-8  (cytosol)
   Genes: KRK71986_1

4. Glycerol-3-phosphate dehydrogenase (menaquinone-8)
   Glycerol 3-phosphate + Menaquinone 8 -> Dihydroxyacetone phosphate + Menaquinol 8  (cytosol)
   Genes: KRK71986_1

5. NADPH Quinone Reductase (Ubiquinone-8)
   H+ + Nicotinamide adenine dinucleotide phosphate - reduced + Ubiquinone-8 -> Nicotinamide adenine dinucleotide phosphate + Ubiquinol-8  (cytosol)
   Genes: KRK69916_1 or KRK72306_1

6. Pyruvate oxidase
   H2O + Pyruvate + Ubiquinone-8 -> Acetate + CO2 + Ubiquinol-8  (cytosol)
   Genes: KRK69398_1

7. QRr
   H+ + Nicotinamide adenine dinucleotide phosphate - reduced + Ubiquinone -> Nicotinamide adenine dinucleotide phosphate + Ubiquinol  (cytosol)
   Genes: KRK69916_1

8. Thioredoxin reductase (NADPH), EC 1.8.1.9
   H+ + Nicotinamide adenine dinucleotide phosphate - reduced + Oxidized thioredoxin -> Nicotinamide adenine dinucleotide phosphate + Reduced thioredoxin  (cytosol)
   Genes: KRK69909_1 or KRK70065_1 or KRK70222_1 or KRK70251_1

9. Dimethyl sulfoxide reductase (Demethylmenaquinol 8)
   2-Demethylmenaquinol 8 [cytosol] + Dimethyl sulfoxide [extracellular space] -> 2-Demethylmenaquinone 8 [cytosol] + Dimethyl sulfide [extracellular space] + H2O [extracellular space]

10. Glycerol-3-phosphate dehydrogenase (demethylmenaquinone-8), EC 1.1.99.5
   2-Demethylmenaquinone 8 + Glycerol 3-phosphate -> 2-Demethylmenaquinol 8 + Dihydroxyacetone phosphate  (cytosol)
   Genes: KRK71986_1

11. Trimethylamine N-oxide reductase (demethylmenaquinol 8)
   2-Demethylmenaquinol 8 [cytosol] + H+ [extracellular space] + Trimethylamine N-oxide [extracellular space] -> 2-Demethylmenaquinone 8 [cytosol] + H2O [extracellular space] + Trimethylamine [extracellular space]

Subsystem: Oxidative Phosphorylation